AGORA2 Bacillus cereus BAG6X1 2: Fatty acid oxidation
Organism: Bacillus cereus BAG6X1 2
15 reactions and 28 genes.

reaction | equation | compartment | EC | gene rule | PMID
acetyl-CoA C-acyltransferase (butanoyl-CoA) (r) | Acetyl-CoA + Butanoyl-CoA <-> 3-Oxohexanoyl-CoA + CoA | cytosol | 2.3.1.16 | IEQ_RS22345 or (IEQ_RS17130 or IEQ_RS15240 or IEQ_RS23815) or (IEQ_RS23815 or IEQ_RS17130 or WP_002122118.1 or IEQ_RS15240 or WP_002121408.1 or WP_001206343.1 or WP_002123749.1) | -
acetyl-CoA C-acyltransferase (hexanoyl-CoA) (r) | Acetyl-CoA + Hexanoyl-CoA (n-C6:0CoA) <-> 3-Oxooctanoyl-CoA + CoA | cytosol | 2.3.1.16 | IEQ_RS22345 or (IEQ_RS23815 or IEQ_RS15240 or IEQ_RS17130) | -
acetyl-CoA C-acyltransferase (octanoyl-CoA) (r) | Acetyl-CoA + Octanoyl-CoA (n-C8:0CoA) <-> 3-Oxodecanoyl-CoA + CoA | cytosol | 2.3.1.16 | IEQ_RS22345 or (IEQ_RS23815 or IEQ_RS15240 or IEQ_RS17130) | -
acetyl-CoA C-acyltransferase (decanoyl-CoA) (r) | Acetyl-CoA + Decanoyl-CoA (n-C10:0CoA) <-> 3-Oxododecanoyl-CoA + CoA | cytosol | 2.3.1.16 | IEQ_RS22345 or (IEQ_RS17130 or IEQ_RS15240 or IEQ_RS23815) | -
acetyl-CoA C-acyltransferase (dodecanoyl-CoA) (r) | Acetyl-CoA + Dodecanoyl-CoA (n-C12:0CoA) <-> 3-Oxotetradecanoyl-CoA + CoA | cytosol | 2.3.1.16 | IEQ_RS22345 or (IEQ_RS15240 or IEQ_RS17130 or IEQ_RS23815) | -
acetyl-CoA C-acyltransferase (tetradecanoyl-CoA) (r) | Acetyl-CoA + Tetradecanoyl-CoA (n-C14:0CoA) <-> 3-oxopalmitoyl-CoA(4-) + CoA | cytosol | 2.3.1.16 | IEQ_RS22345 or (IEQ_RS23815 or IEQ_RS17130 or IEQ_RS15240) | -
O-Acylcarnitine acylhydrolase | H2O + O-Acylcarnitine <-> R total + L-Carnitine + H+ | cytosol | - | IEQ_RS14320 | -
Acetyl Coenzyme A Carboxylase | Acetyl-CoA + ATP + Bicarbonate -> ADP + H+ + Malonyl-CoA + phosphate | cytosol | 6.4.1.2 | (WP_002119430.1 or WP_002119527.1) or (IEQ_RS02280 or IEQ_RS05860 or IEQ_RS01880) | -
Malonyl Coenzyme A-Acp Transacylase | acyl carrier protein + Malonyl-CoA <-> CoA + Malonyl-[acyl-carrier protein] | cytosol | 2.3.1.85 | WP_002121806.1 or IEQ_RS16250 | -
acetyl-[acyl-carrier-protein]: malonateS-[acyl-carrier-protein]transferase | Malonate + Acetyl-ACP <-> Acetate + Malonyl-[acyl-carrier protein] | cytosol | - | WP_002123076.1 | -
Acetyl Coenzyme A Acp Transacylase | acyl carrier protein + Acetyl-CoA <-> Acetyl-ACP + CoA | cytosol | 2.3.1.38 | IEQ_RS04935 and (IEQ_RS07885 or IEQ_RS04930) | -
(3S)-3-Hydroxyacyl-CoA:NAD+ oxidoreductase | (S)-3-Hydroxyacyl-CoA + NAD+ <-> 3-Oxoacyl-CoA + H+ + NADH | cytosol | - | IEQ_RS23810 or WP_002124204.1 | -
(3R)-3-Hydroxyacyl-CoA:NADP+ oxidoreductase | NADP+ + (R)-3-Hydroxyacyl-CoA <-> 3-Oxoacyl-CoA + H+ + NADPH | cytosol | - | WP_002117312.1 or IEQ_RS05655 | -
(S)-3-Hydroxybutanoyl-CoA:NADP+ oxidoreductase | 3-Hydroxybutanoyl-CoA + NADP+ <-> Acetoacetyl-CoA + 2 H+ + NADPH | cytosol | - | IEQ_RS22350 or WP_002123751.1 | -
Palmitoyl-CoA:retinol O-acyltransferase | O2 + Palmitoyl-CoA (n-C16:0CoA) + All-trans-Retinol -> Retinyl Palmitate + CoA + H2O | cytosol | - | WP_002016367.1 or IEQ_RS22160 | -